Peptidoglycan biosynthesis in Lactobacillus johnsonii ATCC 33200
Subsystem of Lactobacillus johnsonii ATCC 33200 (Tjmoutinho/Lactobacillus), a genome-scale metabolic model of Lactobacillus johnsonii ATCC 33200. It holds 7 reactions and 4 genes.
The model file names no subsystems; reactions are grouped by the subsystem or pathway that their identifiers have in BiGG, VMH, KEGG or MetaCyc, so a group may be only a fragment of its pathway.

reaction | equation | compartment | EC | gene rule | PMID
UDP-N-acetylmuramoyl-L-alanyl-D-glutamate:L-lysine gamma-ligase (ADP-forming) | ATP + L-Lysine + UDP-N-acetylmuramoyl-L-alanyl-D-glutamate <-> ADP + Phosphate + H+ + UDP-N-acetylmuramoyl-L-alanyl-D-glutamyl-L-lysine | cytosol | 6.3.2.7 | 525330_._7_._peg_._1006 | -
Undecaprenyl-diphosphate phosphohydrolase | H2O + Bactoprenyl diphosphate -> Phosphate + 2 H+ + Undecaprenylphosphate | cytosol | 3.6.1.27 | - | -
UDPMurAc(oyl-L-Ala-D-gamma-Glu-L-Lys-D-Ala-D-Ala):undecaprenyl-phosphate phospho-N-acetylmuramoyl-pentapeptide-transferase | Undecaprenylphosphate + UDPMurAc(oyl-L-Ala-D-gamma-Glu-L-Lys-D-Ala-D-Ala) <-> UMP + MurAc(oyl-L-Ala-D-gamma-Glu-L-Lys-D-Ala-D-Ala)-diphospho- undecaprenol | cytosol | 2.7.8.13 | 525330_._7_._peg_._1633 | -
UDP-N-acetylmuramoyl-L-alanyl-gamma-D-glutamyl-meso-2,6-diaminopimeloyl-D-alanyl-D-alanine:undecaprenyl-phosphate phospho-N-acetylmuramoyl-pentapeptide-transferase | Undecaprenylphosphate + UDP-N-acetylmuramoyl-L-alanyl-D-glutamyl-6-carboxy-L-lysyl-D-alanyl- D-alanine <-> UMP + Undecaprenyl-diphospho-N-acetylmuramoyl-L-alanyl-D-glutamyl-meso-2-6-diaminopimeloyl-D-alanyl-D-alanine | cytosol | 2.7.8.13 | 525330_._7_._peg_._1633 | -
UDP-N-acetyl-D-glucosamine:undecaprenyl-diphospho-N-acetylmuramoyl-L-alanyl-gamma-D-glutamyl-meso-2,6-diaminopimeloyl-D-alanyl-D-alanine 4-beta-N-acetylglucosaminlytransferase | UDP-N-acetylglucosamine + Undecaprenyl-diphospho-N-acetylmuramoyl-L-alanyl-D-glutamyl-meso-2-6-diaminopimeloyl-D-alanyl-D-alanine <-> UDP + Undecaprenyl-diphospho-N-acetylmuramoyl--N-acetylglucosamine-L-ala-D-glu-meso-2-6-diaminopimeloyl-D-ala-D-ala | cytosol | 2.4.1.227 | 525330_._7_._peg_._1631 | -
UDP-N-acetyl-D-glucosamine:N-acetyl-alpha-D-muramyl(oyl-L-Ala-gamma-D-Glu-L-Lys-D-Ala-D-Ala)-diphosphoundecaprenol 4-beta-N-acetylglucosaminlytransferase | UDP-N-acetylglucosamine + MurAc(oyl-L-Ala-D-gamma-Glu-L-Lys-D-Ala-D-Ala)-diphospho- undecaprenol <-> UDP + Undecaprenyl-diphospho-N-acetylmuramoyl-(N-acetylglucosamine)-L-alanyl-gamma-D-glutamyl-L-lysyl-D-alanyl-D-alanine | cytosol | 2.4.1.227 | 525330_._7_._peg_._1631 | -
Undecaprenyl-diphospho-N-acetylmuramoyl-(N-acetylglucosamine)-L-alanyl-gamma-D-glutamyl-L-lysyl-D-alanyl-D-alanine:ammonia ligase (ADP-forming) | ATP + NH3 + Undecaprenyl-diphospho-N-acetylmuramoyl-(N-acetylglucosamine)-L-alanyl-gamma-D-glutamyl-L-lysyl-D-alanyl-D-alanine -> ADP + Phosphate + H+ + Undecaprenyl-diphospho-N-acetylmuramoyl-(N-acetylglucosamine)-L-alanyl-D-isoglutaminyl-L-lysyl-D-alanyl-D-alanine | cytosol | 6.3.5.- | 525330_._7_._peg_._1012 | -